One subsystem of 59310.0 (lanl/friendlyNets), a genome-scale metabolic model of Streptococcus macedonicus: 3 reactions.
The model file names no subsystems; reactions are grouped by the subsystem or pathway that their identifiers have in BiGG, VMH, KEGG or MetaCyc, so a group may be only a fragment of its pathway.

- H2O + GTP -> PPi + Formate + 2 H+ + (4R)-4-[(S)-(2-amino-4-oxo-3,4,7,8-tetrahydropteridin-6-yl)(hydroxy)methyl]-1,3,2-dioxaphospholan-2-olate 2-oxide in the cytosol. GTP cyclohydrolase IV (EC 3.5.4.39), no gene assigned.
- (4R)-4-[(S)-(2-amino-4-oxo-3,4,7,8-tetrahydropteridin-6-yl)(hydroxy)methyl]-1,3,2-dioxaphospholan-2-olate 2-oxide + H2O -> (1S,2R)-1-(2-amino-4-oxo-3,4,7,8-tetrahydropteridin-6-yl)-1,3-dihydroxypropan-2-yl phosphate + H+ in the cytosol. 7,8-dihydroneopterin 2',3'-cyclic phosphate 2'-phosphodiesterase, no gene assigned.
- H2O + (1S,2R)-1-(2-amino-4-oxo-3,4,7,8-tetrahydropteridin-6-yl)-1,3-dihydroxypropan-2-yl phosphate -> Phosphate + Dihydroneopterin in the cytosol. RXN-12358 (EC 3.6.1.-), no gene assigned.

Subsystem: 6-hydroxymethyl-dihydropterin diphosphate biosynthesis II (Methanocaldococcus)